One subsystem of KBase model GCF_000648515.1, a genome-scale metabolic model of Citrobacter freundii CFNIH1: 13 reactions and 13 genes.
The model file names no subsystems; reactions are grouped by the subsystem or pathway that their identifiers have in BiGG, VMH, KEGG or MetaCyc, so a group may be only a fragment of its pathway.

- ATP + D-fructose-1-phosphate <-> ADP + H+ + D-fructose-1,6-bisphosphate in the cytosol. ATP:D-fructose-1-phosphate 6-phosphotransferase (EC 2.7.1.56), encoded by CFNIH1_RS21790.
- NAD + Sorbitol 6-phosphate <-> NADH + H+ + D-fructose-6-phosphate in the cytosol. D-sorbitol-6-phosphate:NAD 2-oxidoreductase (EC 1.1.1.140), encoded by CFNIH1_RS00530.
- D-fructose-1-phosphate <-> Glycerone-phosphate + D-Glyceraldehyde in the cytosol. D-Fructose 1-phosphate D-glyceraldehyde-3-phosphate-lyase (EC 4.1.2.13), encoded by CFNIH1_RS01585.
- L-Fuculose1-phosphate <-> Glycerone-phosphate + L-Lactaldehyde in the cytosol. L-Fuculose-1-phosphate lactaldehyde-lyase (EC 4.1.2.17), encoded by CFNIH1_RS00935.
- L-Rhamnulose 1-phosphate <-> Glycerone-phosphate + L-Lactaldehyde in the cytosol. L-Rhamnulose-1-phosphate lactaldehyde-lyase (EC 4.1.2.19), encoded by CFNIH1_RS06980.
- NADP + GDP-L-fucose <-> NADPH + H+ + GDP-4-dehydro-D-rhamnose in the cytosol. GDP-L-fucose:NADP+ 4-oxidoreductase (3,5-epimerizing) (EC 1.1.1.271), encoded by CFNIH1_RS21170.
- L-Fucose <-> L-Fuculose in the cytosol. L-fucose aldose-ketose-isomerase (EC 5.3.1.25, 5.3.1.3), encoded by CFNIH1_RS00965.
- ATP + L-Fuculose <-> ADP + H+ + L-Fuculose1-phosphate in the cytosol. ATP:L-fuculose 1-phosphotransferase (EC 2.7.1.51), encoded by CFNIH1_RS00970.
- L-Rhamnose <-> L-Rhamnulose in the cytosol. L-Rhamnose ketol-isomerase (EC 5.3.1.14), encoded by CFNIH1_RS06985.
- ATP + L-Rhamnulose <-> ADP + H+ + L-Rhamnulose 1-phosphate in the cytosol. ATP:L-rhamnulose 1-phosphotransferase (EC 2.7.1.5), encoded by CFNIH1_RS06990.
- D-mannose-6-phosphate <-> D-Mannose1-phosphate in the cytosol. D-Mannose 6-phosphate 1,6-phosphomutase (EC 5.4.2.8), encoded by CFNIH1_RS21150.
- GDP + D-Mannose1-phosphate <-> Phosphate + GDP-mannose in the cytosol. GDP:D-mannose-1-phosphate guanylyltransferase (EC 2.7.7.22), encoded by CFNIH1_RS21155.
- GDP-mannose -> H2O + GDP-4-dehydro-D-rhamnose in the cytosol. GDP-mannose 4,6-hydro-lyase (GDP-4-dehydro-6-deoxy-D-mannose-forming) (EC 4.2.1.47), encoded by CFNIH1_RS21175.

Subsystem: Fructose and mannose metabolism